AGORA2 Aeromonas hydrophila subsp hydrophila ATCC 7966: Histidine metabolism
Organism: Aeromonas hydrophila subsp hydrophila ATCC 7966
18 reactions and 16 genes.

1. ATP phosphoribosyltransferase, EC 2.4.2.17
   ATP + 5-Phospho-alpha-D-ribose 1-diphosphate → Diphosphate + 1-(5-Phosphoribosyl)-ATP  (cytosol)
   Genes: 380703.7.2199_1.peg

2. phosphoribosyl-ATP pyrophosphatase, EC 3.6.1.31
   H2O + 1-(5-Phosphoribosyl)-ATP → H+ + Diphosphate + 1-(5-Phosphoribosyl)-AMP  (cytosol)
   Genes: 380703.7.2189_5_4.peg

3. phosphoribosyl-AMP cyclohydrolase, EC 3.5.4.19
   H2O + 1-(5-Phosphoribosyl)-AMP → 1-(5-Phosphoribosyl)-5-[(5-phosphoribosylamino)methylideneamino]imidazole-4-carboxamide  (cytosol)
   Genes: 380703.7.2189_5_4.peg

4. 1-(5-phosphoribosyl)-5-[(5-phosphoribosylamino)methylideneamino)imidazole-4-carboxamide isomerase, EC 5.3.1.16
   1-(5-Phosphoribosyl)-5-[(5-phosphoribosylamino)methylideneamino]imidazole-4-carboxamide ⇌ 5-[(5-phospho-1-deoxyribulos-1-ylamino)methylideneamino]-1-(5-phosphoribosyl)imidazole-4-carboxamide  (cytosol)
   Genes: 380703.7.2194_6.peg

5. Imidazole-glycerol-3-phosphate synthase, EC 2.4.2.-
   L-glutamine + 5-[(5-phospho-1-deoxyribulos-1-ylamino)methylideneamino]-1-(5-phosphoribosyl)imidazole-4-carboxamide → 5-Amino-1-(5-Phospho-D-ribosyl)imidazole-4-carboxamide + D-erythro-1-(Imidazol-4-yl)glycerol 3-phosphate + L-glutamate + H+  (cytosol)
   Genes: 380703.7.2195_7.peg

6. imidazoleglycerol-phosphate dehydratase, EC 4.2.1.19
   D-erythro-1-(Imidazol-4-yl)glycerol 3-phosphate → H2O + 3-(Imidazol-4-yl)-2-oxopropyl phosphate  (cytosol)
   Genes: 380703.7.2196_11_8.peg

7. Histidinol-phosphate aminotransferase (EC 2.6.1.9)
   2-Oxoglutarate + L-Histidinol phosphate ⇌ L-glutamate + 3-(Imidazol-4-yl)-2-oxopropyl phosphate  (cytosol)
   Genes: 380703.7.2197_9.peg

8. histidinol-phosphatase, EC 3.1.3.15
   H2O + L-Histidinol phosphate → L-Histidinol + phosphate  (cytosol)
   Genes: 380703.7.2196_11_8.peg

9. histidinol dehydrogenase, EC 1.1.1.23
   H2O + L-Histidinol + 2 NAD+ → 3 H+ + L-histidine + 2 NADH  (cytosol)
   Genes: 380703.7.2198_15.peg

10. Histidase, EC 4.3.1.3
   L-histidine → Ammonium + Urocanate  (cytosol)
   Genes: g.26547.CDS.822

11. Urocanase, EC 4.2.1.49
   H2O + Urocanate → 4-Imidazolone-5-propanoate  (cytosol)
   Genes: g.26547.CDS.713

12. Imidazolonepropionase, EC 3.5.2.7
   4-Imidazolone-5-propanoate + H2O → N-Formimidoyl-L-glutamate + H+  (cytosol)
   Genes: g.26547.CDS.346

13. formimidoylglutamase, EC 3.5.3.8
   N-Formimidoyl-L-glutamate + H2O + H+ → Formamide + L-glutamate  (cytosol)
   Genes: g.26547.CDS.479 or g.26547.CDS.462

14. Glutamate Formimidoyltransferase, EC 2.1.2.5, 4.3.1.4
   N-Formimidoyl-L-glutamate + H+ + 5,6,7,8-Tetrahydrofolate → 5-Formiminotetrahydrofolate + L-glutamate  (cytosol)

15. Histidine Decarboxylase, EC 4.1.1.22, 4.1.1.28
   H+ + L-histidine → CO2 + Histamine  (cytosol)
   Genes: g.26547.CDS.472

16. L-histidinol:NAD+ oxidoreductase
   L-Histidinol + NAD+ ⇌ H+ + L-Histidinal + NADH  (cytosol)
   Genes: g.26547.CDS.2245 or g.26547.CDS.2245

17. L-histidinal:NAD+ oxidoreductase
   H2O + L-Histidinal + NAD+ → 2 H+ + L-histidine + NADH  (cytosol)
   Genes: g.26547.CDS.2245 or g.26547.CDS.2245

18. Imidazole Acetaldeyde Dehydrogenase, EC 1.2.1.3
   H2O + imidazole-4-acetaldehyde + NAD+ → 2 H+ + imidazol-4-ylacetate + NADH  (cytosol)
   Genes: g.26547.CDS.114 or g.26547.CDS.1107